One subsystem of SRR9220652.asm1 (Gibbons-Lab/2021_microbiome_course_data), a genome-scale metabolic model of an organism or community that the file does not name: 3 reactions and 2 genes.
The model file names no subsystems; reactions are grouped by the subsystem or pathway that their identifiers have in BiGG, VMH, KEGG or MetaCyc, so a group may be only a fragment of its pathway.

1. Dihydrofolate reductase (NAD+), EC 1.5.1.3
   7,8-Dihydrofolate + H+ + NADH -> NAD+ + 5,6,7,8-Tetrahydrofolate  (cytosol)
   Genes: k141_61_64
   KEGG R00936; MetaNetX MNXR97402

2. Glycine cleavage complex, EC 2.1.2.10
   S Aminomethyldihydrolipoylprotein CH6NS2X + 5,6,7,8-Tetrahydrofolate -> Dihydrolipolprotein H2S2X + 5,10-Methylenetetrahydrofolate + Ammonium  (cytosol)
   KEGG R04125; MetaNetX MNXR100068

3. FGFT_1
   N1-(5-Phospho-D-ribosyl)glycinamide + H2O + 5,10-Methenyltetrahydrofolate -> N2-Formyl-N1-(5-phospho-D-ribosyl)glycinamide + 2 H+ + 5,6,7,8-Tetrahydrofolate  (cytosol)
   Genes: k141_40_64

Genes: k141_61_64, k141_40_64

Subsystem: One carbon pool by folate